One subsystem of AGORA2 Escherichia coli 96 0932, a genome-scale metabolic model of Escherichia coli 96 0932, version 2.01: 21 reactions and 22 genes.

- N2-Acetyl-L-aminoadipyl-delta-phosphate + NADPH => N2-Acetyl-L-aminoadipate semialdehyde + NADP+ + phosphate in the cytosol. Lysine biosynthesis AAA pathway 2/AcetylCoA to Lysine, encoded by WP_000799956.1 or EC960932_RS04600.
- H2O + Lysopine + NADP+ <=> H+ + L-lysine + NADPH + Pyruvate in the cytosol. N2-(D-1-carboxylethyl)-L-lysine:NADP+ oxidoreductase (L-lysine-forming), encoded by WP_001301911.1 or EC960932_RS21180.
- L-lysine <=> (3S)-3,6-Diaminohexanoate in the cytosol. Lysine 2,3-aminomutase (EC 5.4.3.2), encoded by EC960932_RS00665.
- H+ + L-lysine => 1,5-Diaminopentane + CO2 in the cytosol. lysine decarboxylase (EC 4.1.1.18), encoded by (WP_001295380.1 or WP_000978640.1) or EC960932_RS00740 or EC960932_RS22530.
- 1,5-Diaminopentane + 2-Oxoglutarate => L-glutamate + H2O + H+ + Piperideine in the cytosol. Cadaverine aminotranferase, no gene assigned.
- 5-Aminopentanoate + 2-Oxoglutarate <=> L-glutamate + 5-Oxopentanoate in the cytosol. 5-aminopentanoate:2-oxoglutarate aminotransferase (EC 2.6.1.48), no gene assigned.
- 2-Oxoglutarate + N-Succinyl-LL-2,6-diaminoheptanedioate <=> L-glutamate + N-Succinyl-2-L-amino-6-oxoheptanedioate in the cytosol. succinyldiaminopimelate transaminase (EC 2.6.1.17), encoded by 1005413.3.4200_8.peg.
- H2O + NAD+ + 5-Oxopentanoate <=> Glutarate + 2 H+ + NADH in the cytosol. glutarate-semialdehyde:NAD+ oxidoreductase (EC 1.2.1.20), no gene assigned.
- ATP + CoA + Glutarate => ADP + glutaryl-CoA(5-) + phosphate in the cytosol. glutaryl-CoA synthetase (EC 6.2.1.6), no gene assigned.
- 2 H2O + NAD+ + Piperideine => 5-Aminopentanoate + H+ + NADH in the cytosol. Piperideine dehydrogenase (EC 1.5.1), no gene assigned.
- L-lysine <=> D-lysine in the cytosol. Lysine racemase, encoded by EC960932_RS09665 or EC960932_RS02255.
- D-lysine <=> 2,5-Diaminohexanoate in the cytosol. D-2,6-Diaminohexanoic acid 5,6-aminomutase, encoded by WP_000045277.1.
- L-Aspartate 4-semialdehyde + Pyruvate <=> 4-hydroxy-tetrahydrodipicolinate + H2O + H+ in the cytosol. 4-hydroxy-tetrahydrodipicolinate synthase, encoded by 1005413.3.3298.peg.
- 4-hydroxy-tetrahydrodipicolinate + H+ + NADH <=> H2O + NAD+ + 2,3,4,5-Tetrahydrodipicolinate in the cytosol. 4-hydroxy-tetrahydrodipicolinate reductase, encoded by 1005413.3.254.peg.
- H2O + Succinyl-CoA + 2,3,4,5-Tetrahydrodipicolinate => CoA + N-Succinyl-2-L-amino-6-oxoheptanedioate in the cytosol. tetrahydrodipicolinate succinylase (EC 2.3.1.117), encoded by 1005413.3.393.peg.
- H2O + N6-Acetyl-LL-2,6-diaminoheptanedioate <=> LL-2,6-Diaminoheptanedioate + Acetate in the cytosol. N-acetyl-L,L-diaminopimelate deacetylase (EC 3.5.1.47), encoded by 1005413.3.4757_17.peg.
- LL-2,6-Diaminoheptanedioate <=> meso-2,6-Diaminoheptanedioate in the cytosol. diaminopimelate epimerase (EC 5.1.1.7), encoded by EC960932_RS02435 or WP_001160654.1.
- meso-2,6-Diaminoheptanedioate + H+ => CO2 + L-lysine in the cytosol. diaminopimelate decarboxylase (EC 4.1.1.20), encoded by 1005413.3.2986_21.peg.
- S-Adenosyl-L-methionine + Peptidyl-L-lysine => Protein N6-Methyl-L-Lysine + S-Adenosyl-L-homocysteine in the cytosol. HMR 6975 (EC 2.1.1.43), encoded by EC960932_RS10200.
- Protein N6-Methyl-L-Lysine + S-Adenosyl-L-methionine => Protein N6,N6-dimethyl-L-lysine + S-Adenosyl-L-homocysteine in the cytosol. S-Adenosyl-L-Methionine:Cytochrome-C-L-Lysine N6-Methyltransferase (EC 2.1.1.43), encoded by EC960932_RS10200.
- H2O + N-Succinyl-LL-2,6-diaminoheptanedioate => LL-2,6-Diaminoheptanedioate + Succinate in the cytosol. succinyl-diaminopimelate desuccinylase (EC 3.5.1.18), encoded by 1005413.3.3291.peg.

Subsystem: Lysine metabolism